A KEGG organism pathway
Organism: Bradyrhizobium sp. BF49 (Prokaryotes > Bacteria > Alphaproteobacteria > Bradyrhizobium)
The steps and any description are KEGG's general ones. This genome's genes are matched to them by orthology.

## Reaction sequence 1 (genes listed for only part of it)
1) D-Glyceraldehyde 3-phosphate + Pyruvate <=> 1-Deoxy-D-xylulose 5-phosphate. Pyruvate + D-Glyceraldehyde 3-phosphate <=> 1-Deoxy-D-xylulose 5-phosphate + CO2 (R05636, EC 2.2.1.7). Catalysed by 1-deoxy-D-xylulose-5-phosphate synthase: BF49_2076.
2) 1-Deoxy-D-xylulose 5-phosphate => 2-C-Methyl-D-erythritol 4-phosphate. 2-C-Methyl-D-erythritol 4-phosphate + NADP+ <=> 1-Deoxy-D-xylulose 5-phosphate + NADPH + H+ (R05688, EC 1.1.1.267). Catalysed by 1-deoxy-D-xylulose-5-phosphate reductoisomerase: BF49_6707.
3) 2-C-Methyl-D-erythritol 4-phosphate => 4-(Cytidine 5'-diphospho)-2-C-methyl-D-erythritol. 2-C-Methyl-D-erythritol 4-phosphate + CTP <=> 4-(Cytidine 5'-diphospho)-2-C-methyl-D-erythritol + Diphosphate (R05633, EC 2.7.7.60). Catalysed by 2-C-methyl-D-erythritol 4-phosphate cytidylyltransferase / 2-C-methyl-D-erythritol 2,4-cyclodiphosphate synthase: BF49_7025.
4) 4-(Cytidine 5'-diphospho)-2-C-methyl-D-erythritol => 2-Phospho-4-(cytidine 5'-diphospho)-2-C-methyl-D-erythritol. 4-(Cytidine 5'-diphospho)-2-C-methyl-D-erythritol + ATP <=> 2-Phospho-4-(cytidine 5'-diphospho)-2-C-methyl-D-erythritol + ADP (R05634, EC 2.7.1.148). Catalysed by 4-diphosphocytidyl-2-C-methyl-D-erythritol kinase: BF49_2265.
5) 2-Phospho-4-(cytidine 5'-diphospho)-2-C-methyl-D-erythritol => 2-C-Methyl-D-erythritol 2,4-cyclodiphosphate. 2-Phospho-4-(cytidine 5'-diphospho)-2-C-methyl-D-erythritol <=> 2-C-Methyl-D-erythritol 2,4-cyclodiphosphate + CMP (R05637, EC 4.6.1.12). Catalysed by 2-C-methyl-D-erythritol 4-phosphate cytidylyltransferase / 2-C-methyl-D-erythritol 2,4-cyclodiphosphate synthase: BF49_7025.
6) 2-C-Methyl-D-erythritol 2,4-cyclodiphosphate => 1-Hydroxy-2-methyl-2-butenyl 4-diphosphate. 2-C-Methyl-D-erythritol 2,4-cyclodiphosphate + 2 Reduced ferredoxin <=> 1-Hydroxy-2-methyl-2-butenyl 4-diphosphate + H2O + 2 Oxidized ferredoxin (R08689, EC 1.17.7.1). Catalysed by (E)-4-hydroxy-3-methylbut-2-enyl-diphosphate synthase: BF49_7250. Alternatively: 1-Hydroxy-2-methyl-2-butenyl 4-diphosphate + H2O + Oxidized flavodoxin <=> 2-C-Methyl-D-erythritol 2,4-cyclodiphosphate + Reduced flavodoxin (R10859, EC 1.17.7.3). Catalysed by (E)-4-hydroxy-3-methylbut-2-enyl-diphosphate synthase: BF49_7250.
7) 1-Hydroxy-2-methyl-2-butenyl 4-diphosphate => Isopentenyl diphosphate. 1-Hydroxy-2-methyl-2-butenyl 4-diphosphate + 2 Reduced ferredoxin + 2 H+ <=> Isopentenyl diphosphate + 2 Oxidized ferredoxin + H2O (R05884, EC 1.17.7.4). Catalysed by 4-hydroxy-3-methylbut-2-en-1-yl diphosphate reductase: BF49_1684, BF49_3349.
8) Isopentenyl diphosphate <=> Dimethylallyl diphosphate. Reaction R01123. No gene is listed for this step.

## Reaction sequence 2 (genes listed for only part of it)
1) Dimethylallyl diphosphate + Isopentenyl diphosphate => Geranyl diphosphate. Dimethylallyl diphosphate + Isopentenyl diphosphate <=> Diphosphate + Geranyl diphosphate (R01658, EC 2.5.1.1). Catalysed by farnesyl diphosphate synthase: BF49_7240.
2) Geranyl diphosphate + Isopentenyl diphosphate => trans,trans-Farnesyl diphosphate. Geranyl diphosphate + Isopentenyl diphosphate <=> Diphosphate + trans,trans-Farnesyl diphosphate (R02003, EC 2.5.1.10). Catalysed by farnesyl diphosphate synthase: BF49_7240.
3) trans,trans-Farnesyl diphosphate + Isopentenyl diphosphate => Geranylgeranyl diphosphate. Reaction R02061. No gene is listed for this step.

## Further reactions
  Acetyl-CoA <=> Acetoacetyl-CoA. 2 Acetyl-CoA <=> CoA + Acetoacetyl-CoA (R00238, EC 2.3.1.16, 2.3.1.9). Catalysed by acetyl-CoA C-acetyltransferase: BF49_0553, BF49_1103, BF49_1131, BF49_1756, BF49_2374, BF49_3996, BF49_5415, BF49_6294, BF49_6453, BF49_2922, BF49_4174.
  1-Hydroxy-2-methyl-2-butenyl 4-diphosphate => Dimethylallyl diphosphate. Dimethylallyl diphosphate + 2 Oxidized ferredoxin + H2O <=> 1-Hydroxy-2-methyl-2-butenyl 4-diphosphate + 2 Reduced ferredoxin + 2 H+ (R08210, EC 1.17.7.4). Catalysed by 4-hydroxy-3-methylbut-2-en-1-yl diphosphate reductase: BF49_1684, BF49_3349.
  trans,trans-Farnesyl diphosphate => di-trans,poly-cis-Undecaprenyl diphosphate. trans,trans-Farnesyl diphosphate + 8 Isopentenyl diphosphate <=> di-trans,poly-cis-Undecaprenyl diphosphate + 8 Diphosphate (R06447, EC 2.5.1.31). Catalysed by undecaprenyl diphosphate synthase: BF49_6705, BF49_7303.
  trans,trans-Farnesyl diphosphate => all-trans-Octaprenyl diphosphate. trans,trans-Farnesyl diphosphate + 5 Isopentenyl diphosphate <=> all-trans-Octaprenyl diphosphate + 5 Diphosphate (R09248, EC 2.5.1.90). Catalysed by octaprenyl-diphosphate synthase: BF49_2260.

This pathway is Terpenoid backbone biosynthesis - Bradyrhizobium sp. BF49.
KEGG pathway brad00900
Class: Metabolism > Metabolism of terpenoids and polyketides

Terpenoids, also known as isoprenoids, are a large class of natural products consisting of isoprene (C5) units. There are two biosynthetic pathways, the mevalonate pathway and the non-mevalonate pathway or the MEP/DOXP pathway, for the terpenoid building blocks: isopentenyl diphosphate (IPP) and dimethylallyl diphosphate (DMAPP). The action of prenyltransferases then generates higher-order building blocks: geranyl diphosphate (GPP), farsenyl diphosphate (FPP), and geranylgeranyl diphosphate (GGPP), which are the precursors of monoterpenoids (C10), sesquiterpenoids (C15), and diterpenoids (C20), respectively. Condensation of these building blocks gives rise to the precursors of sterols (C30) and carotenoids (C40). The MEP/DOXP pathway is absent in higher animals and fungi, but in green plants the MEP/DOXP and mevalonate pathways co-exist in separate cellular compartments. The MEP/DOXP pathway, operating in the plastids, is responsible for the formation of essential oil monoterpenes and linalyl acetate, some sesquiterpenes, diterpenes, and carotenoids and phytol. The mevalonate pathway, operating in the cytosol, gives rise to triterpenes, sterols, and most sesquiterpenes.
